Ralstonia solanacearum GMI1000 iRP1476 (SysBioInra/RBApy): Transport quorum sensing
Organism: Ralstonia pseudosolanacearum GMI1000
9 reactions and 9 genes.

1. C8 homoserine lactone transport via diffusion cytoplasm to periplasm
   N octanoyl L homoserine lactone [cytoplasm] ⇌ N octanoyl L homoserine lactone [periplasm]
   Genes: d0233

2. C8 homoserine lactone transport via diffusion extracellular to periplasm
   N octanoyl L homoserine lactone [extracellular] ⇌ N octanoyl L homoserine lactone [periplasm]
   Genes: d0232

3. 3 hydroxypalmitic acid methyl ester transport via diffusion extracellular to periplasm
   3 hydroxypalmitic acid methyl ester [extracellular] ⇌ 3 hydroxypalmitic acid methyl ester [periplasm]
   Genes: d0127

4. 3 hydroxypalmitic acid methyl ester transport via diffusion cytoplasme to periplasm
   3 hydroxypalmitic acid methyl ester [cytoplasm] ⇌ 3 hydroxypalmitic acid methyl ester [periplasm]
   Genes: d0229

5. C7 homoserine lactone transport via diffusion extracellular to periplasm
   N heptanoyl L homoserine lactone [extracellular] ⇌ N heptanoyl L homoserine lactone [periplasm]
   Genes: d0118

6. 3 oxo C8 homoserine lactone transport via diffusion extracellular to periplasm
   N 3 Oxooctanoyl homoserine lactone [extracellular] ⇌ N 3 Oxooctanoyl homoserine lactone [periplasm]
   Genes: d0116

7. C6 homoserine lactone transport via diffusion extracellular to periplasm
   N hexanoyl L homoserine lactone [extracellular] ⇌ N hexanoyl L homoserine lactone [periplasm]
   Genes: d0230

8. C6 homoserine lactone transport via diffusion cytoplasm to periplasm
   N hexanoyl L homoserine lactone [cytoplasm] ⇌ N hexanoyl L homoserine lactone [periplasm]
   Genes: d0231

9. C10 homoserine lactone transport via diffusion extracellular to periplasm
   N decanoyl L homoserine lactone [extracellular] ⇌ N decanoyl L homoserine lactone [periplasm]
   Genes: d0117

Genes: d0233, d0127, d0229, d0232, d0118, d0116, d0230, d0231, d0117